AGORA2 Agrobacterium tumefaciens CCNWGS0286, a genome-scale metabolic model of Agrobacterium tumefaciens CCNWGS0286: subsystems with one or two reactions

1. Salicylate hydroxylase (EC 1.14.13.1)
   1-Hydroxy-2-naphthoate + 2 H+ + NADH + O2 => 1,2-Naphthalenediol + CO2 + H2O + NAD+  (cytosol)
   Genes: ATCR1_RS02425
2. salicylate,NADH:oxygen oxidoreductase (1-hydroxylating, decarboxylating), EC 1.14.13.1
   H+ + NADH + O2 + Salicylic acid, o-Hydroxybenzoic acid => Catechol + CO2 + H2O + NAD+  (cytosol)
   Genes: ATCR1_RS02425
Subsystem: Polycyclic aromatic hydrocarbon degradation

1. 3-Hydroxypropionyl-CoA hydro-lyase
   3-hydroxypropanoyl-CoA(4-) <=> H2O + acryloyl-CoA(4-)  (cytosol)
   Genes: ATCR1_RS03040
Subsystem: Carbon fixation pathways in prokaryotes

1. 4-Nitrophenyl phosphate phosphohydrolase, EC 3.1.3.1, 3.1.3.2, 3.1.3.41
   4-nitrophenyl phosphate(2-) + H2O => H+ + phosphate + 4-Hydroxynitrobenzene, p-Nitrophenol  (cytosol)
   Genes: ATCR1_RS22375 or ATCR1_RS14650 or ATCR1_RS01070 or ATCR1_RS08430
2. Acylamide aminohydrolase, EC 3.5.1.4
   Benzamide + H2O => benzoate + Ammonium  (cytosol)
   Genes: ATCR1_RS15615 or ATCR1_RS22450
Subsystem: Aminobenzoate degradation

1. 5-Dehydro-4-deoxy-D-glucarate hydro-lyase (decarboxylating), irreversible
   5-Dehydro-4-deoxy-D-glucarate + H+ => 2,5-Dioxopentanoate + CO2 + H2O  (cytosol)
   Genes: ATCR1_RS18375
Subsystem: Ascorbate and aldarate metabolism

1. 2,3-dihydro-2,3-dihydroxybenzoate dehydrogenase, EC 1.3.1.28
   2,3-Dihydro-2,3-dihydroxybenzoate + NAD+ <=> 2,3-Dihydroxybenzoate + H+ + NADH  (cytosol)
   Genes: ATCR1_RS08945
Subsystem: Biosynthesis of siderophore group nonribosomal peptides

1. Glucose-1-Phosphate Thymidylyltransferase, EC 2.7.7.24
   dTTP + D-Glucose 1-phosphate + H+ => dTDP-glucose(2-) + Diphosphate  (cytosol)
   Genes: ATCR1_RS11540
2. DTDPglucose 4, 6-Dehydratase, EC 4.2.1.46
   dTDP-glucose(2-) => dTDP-4-dehydro-6-deoxy-alpha-D-glucose(2-) + H2O  (cytosol)
   Genes: ATCR1_RS11550
Subsystem: Nucleotide sugar metabolism

1. Glutamyl-tRNA synthetase, EC 6.1.1.17
   ATP + L-glutamate + tRNA (Glu) => AMP + L-Glutamyl-tRNA(Glu) + Diphosphate  (cytosol)
   Genes: ATCR1_RS10945
Subsystem: tRNA Charging

1. Carboxylic Acid Dissociation, EC 4.2.1.1
   CO2 + H2O <=> H+ + Bicarbonate  (cytosol)
   Genes: ATCR1_RS05520
Subsystem: Miscellaneous

1. Inorganic Diphosphatase, EC 3.6.1.1
   H2O + Diphosphate => H+ + 2 phosphate  (cytosol)
   Genes: ATCR1_RS09710
Subsystem: Oxidative phosphorylation

1. Superoxide Dismutase, EC 1.15.1.1
   2 H+ + 2 superoxide => Hydrogen peroxide + O2  (cytosol)
   Genes: ATCR1_RS21600 or (ATCR1_RS12145 or ATCR1_RS11445)
2. Hydrogen-Peroxide:Hydrogen-Peroxide Oxidoreductase Ec:1.11.1.6
   2 Hydrogen peroxide => 2 H2O + O2  (cytosol)
   Genes: ATCR1_RS07380 or ATCR1_RS11715
Subsystem: ROS detoxification

1. Peptide-methionine thioredoxin-disulfide S-oxidoreductase
   H2O + Peptide-L-methionine + Oxidized thioredoxin <=> Peptide-L-methionine (R)-S-oxide + Reduced thioredoxin  (cytosol)
   Genes: ATCR1_RS21445
Subsystem: Others